Model Exported from COBRA Toolbox (emilpaulitz/PCM): MetaCyc:putrescine biosynthesis I
Organism: an organism or community that the file does not name
3 reactions and 3 genes.

1. L-arginine carboxy-lyase (agmatine-forming) (R00566_EXP_1), EC 4.1.1.19
   L-Arginine + 1.92361 prot_Q9SI64 -> Agmatine + CO2, carbon dioxide  (chloroplast)
   Genes: At2g16500
   Note: Imported from aragem model, gpr from Uniprot

2. agmatine amidinohydrolase (R01157), EC 3.5.3.11
   H2O, water + Agmatine + 3.51667 prot_Q9ZPF5 -> Urea + Putrescine  (chloroplast)
   Genes: At4g08870
   Note: Imported from aragem model, gpr from Uniprot

3. L-arginine carboxy-lyase (agmatine-forming) (R00566_EXP_2), EC 4.1.1.19
   L-Arginine + 1.94997 prot_O23141 -> Agmatine + CO2, carbon dioxide  (chloroplast)
   Genes: At4g34710
   Note: Imported from aragem model, gpr from Uniprot

Genes: At2g16500, At4g34710, At4g08870